One subsystem of blankName (saracardoso/Metabolic_Models), a genome-scale metabolic model of Homo sapiens: 11 reactions and 8 genes.

reaction | equation | compartment | EC | gene rule | PMID
MAR06393 | hydroxide + monodehydroascorbate → dehydroascorbic acid + H2O | cytosol | - | - | 11160563 Closed in the default model.
MAR06394 | ascorbate + lipoic acid ⇌ dehydroascorbic acid + dihydrolipoate | cytosol | 1.8.5.- | - | 11160563
MAR06396 | dehydroascorbic acid + H+ + NADPH → ascorbate + NADP+ | cytosol | - | GLRX2 or GLRX | -
MAR08619 | ascorbate + 2 H+ + 2 O2- → dehydroascorbic acid + 2 H2O2 | cytosol | - | - | - Closed in the default model.
MAR08620 | dehydroascorbic acid + 2 GSH → ascorbate + GSSG | cytosol | - | - | - Closed in the default model.
MAR08621 | dehydroascorbic acid + H2O → 2,3-diketo-L-gulonate | cytosol | - | - | - Closed in the default model.
MAR08624 | 2,3-diketo-L-gulonate + H2O2 → 2 H+ + oxalate + threonate | cytosol | - | - | - Closed in the default model.
MAR08345 | D-glucurono-6,3-lactone + H2O → glucuronate + H+ | endoplasmic reticulum | - | - | - Closed in the default model.
MAR08346 | H2O + L-gulono-1,4-lactone → H+ + L-gulonate | endoplasmic reticulum | - | RGN | - Closed in the default model.
MAR08348 | D-glucurono-6,3-lactone + H+ + NADPH → L-gulono-1,4-lactone + NADP+ | cytosol | - | - | - Closed in the default model.
MAR08349 | D-glucurono-6,3-lactone + 2 H2O + NAD+ → D-glucarate + 3 H+ + NADH | cytosol | 1.2.1.3 | ALDH3A2 or ALDH2 or ALDH1B1 or ALDH9A1 or ALDH7A1 | - Closed in the default model.

Subsystem: Ascorbate and aldarate metabolism